One subsystem of iLB1027_lipid (pwendering/respiration_modelling), a genome-scale metabolic model of an organism or community that the file does not name: 20 reactions and 4 genes.

1. Phosphoenolpyruvate: Pi antiporter, vacuole(peroxisome)
   Phosphate [peroxisome] + Phosphoenolpyruvate [cytoplasm] ⇌ Phosphate [cytoplasm] + Phosphoenolpyruvate [peroxisome]
   Genes: 307236
   Note: Substrate specificity is not established; evidence leans towards less specificity compared to higher plants. May be a general triose phosphate transporter. pep_x is dead-end metabolite.

2. O-succinylbenzoate transport from plastid to peroxisome
   O-Succinylbenzoate [chloroplast] ⇌ O-Succinylbenzoate [peroxisome]
   Note: Needs GPR association. Required for phylloquinone biosynthesis (Vit K1). Peroxisomal/plastid transport probably would not result in cytosolic presence of the metabolite based on in vivo fluorescence in doi:10.1371/journal.pone.0025316; however, two transport proteins are required for GPR. Peroxisomal localization of pathway in doi:10.1093/jxb/erq014

3. Glycolate transport, peroxisomal
   Glycolate [cytoplasm] → Glycolate [peroxisome]
   Genes: 306974
   Note: Based on homology. Gene codes for a peroxisomal porin that is permeable to small, charged metabolites to include AMP, isocitrate, succinate, pyruvate, etc. (DOI: 10.1371/journal.pone.0005090)

4. Malate shuttle
   L-Malate [peroxisome] ⇌ L-Malate [cytoplasm]
   Genes: 306974
   Note: Based on homology. Gene codes for a peroxisomal porin that is permeable to small, charged metabolites to include AMP, isocitrate, succinate, pyruvate, etc. (DOI: 10.1371/journal.pone.0005090)

5. Isocitrate shuttle
   Isocitrate [peroxisome] ⇌ Isocitrate [cytoplasm]
   Genes: 306974
   Note: Based on homology. Gene codes for a peroxisomal porin that is permeable to small, charged metabolites to include AMP, isocitrate, succinate, pyruvate, etc. (DOI: 10.1371/journal.pone.0005090)

6. O2 transport, peroxisome
   Oxygen [cytoplasm] ⇌ Oxygen [peroxisome]

7. H2O transport, peroxisome
   H2O [cytoplasm] ⇌ H2O [peroxisome]

8. AMP transport, peroxisome
   AMP [cytoplasm] ⇌ AMP [peroxisome]
   Genes: 306974
   Note: Based on homology. Gene codes for a peroxisomal porin that is permeable to small, charged metabolites to include AMP, isocitrate, succinate, pyruvate, etc. (DOI: 10.1371/journal.pone.0005090)

9. Phosphate transport, peroxisome
   H+ [cytoplasm] + Phosphate [cytoplasm] ⇌ H+ [peroxisome] + Phosphate [peroxisome]
   Genes: 306974
   Note: Based on homology. Gene codes for a peroxisomal porin that is permeable to small, charged metabolites to include AMP, isocitrate, succinate, pyruvate, etc. (DOI: 10.1371/journal.pone.0005090)

10. Hydrogen transport, peroxisome
   H+ [cytoplasm] ⇌ H+ [peroxisome]

11. NADP Transport from cytosol to peroxisome
   NADP+ [cytoplasm] → NADP+ [peroxisome]
   Note: Needs GPR. Needed for beta-oxidation. NADPH seems to be regenerated by Malate Enzyme.

12. NAD+/NADH antiporter: cytosol to peroxisome, step 1
   NAD+ [cytoplasm] → NAD+ [peroxisome]
   Note: Needs GPR. In plants, the PXN NAD/NADH/AMP/COA antiporter can perform this reaction. Unknown which MTP family protein would perform this function in Pt since peroxisomal membrane proteins are not able to be predicted bioinformatically.Two separate steps are required to model this antiport.

13. ATP/AMP antiporter: cytosol to peroxisome
   ATP [cytoplasm] + AMP [peroxisome] → AMP [cytoplasm] + ATP [peroxisome]
   Genes: 305260
   Note: Based on homology. Gene model codes for a AtPNC like protein (doi:10.1105/tpc.108.062877).

14. Acetyl-CoA/AMP antiporter: cytosol to peroxisome
   Acetyl-CoA [cytoplasm] + AMP [peroxisome] → AMP [cytoplasm] + Acetyl-CoA [peroxisome]
   Genes: 303517
   Note: Based on homology. Gene model codes for a Solute Carrier Family 25 member 17 which is an NAD+/CoA/FAD exchanger with peroxisomal PAP, FMN, AMP and ADP (doi:10.1042/BJ20111420). AMP is used as the antiporter since the enzymes to created the others are not in the model.

15. FAD/AMP antiporter: cytosol to peroxisome
   FAD, oxidized [cytoplasm] + AMP [peroxisome] → AMP [cytoplasm] + FAD, oxidized [peroxisome]
   Genes: 303517
   Note: Based on homology. Gene model codes for a Solute Carrier Family 25 member 17 which is an NAD+/CoA/FAD exchanger with peroxisomal PAP, FMN, AMP and ADP (doi:10.1042/BJ20111420). AMP is used as the antiporter since the enzymes to created the others are not in the model.

16. Succinate transport out of peroxisome into the cytosol
   Succinate [peroxisome] → Succinate [cytoplasm]
   Genes: 306974
   Note: Gene codes for a peroxisomal porin that is permeable to small, charged metabolites to include AMP, isocitrate, succinate, pyruvate, etc. (DOI: 10.1371/journal.pone.0005090)

17. Glyoxylate transport from cytosol to the peroxisome
   Glyoxylate [cytoplasm] → Glyoxylate [peroxisome]
   Genes: 306974
   Note: Gene codes for a peroxisomal porin that is permeable to small, charged metabolites to include AMP, isocitrate, succinate, pyruvate, etc. (DOI: 10.1371/journal.pone.0005090).

18. CO2 diffusion, peroxisome
   CO2 [peroxisome] ⇌ CO2 [cytoplasm]

19. Pyruvate transport out of peroxisome into the cytosol
   Pyruvate [peroxisome] → Pyruvate [cytoplasm]
   Genes: 306974
   Note: Based on homology. Gene codes a small porin that allows small carboxy anions to move in/out of the peroxisome.

20. Catnitine transport from the cytosol to the peroxisome
   L-Carnitine [cytoplasm] → L-Carnitine [peroxisome]
   Note: Carnitine biosynthesis is located in mitochondria.

Genes: 307236, 306974, 305260, 303517

Subsystem: Transport, peroxisome